One subsystem of Path2Models BMID000000140747, a genome-scale metabolic model of Geobacter lovleyi (strain ATCC BAA-1151 / DSM 17278 / SZ): 17 reactions and 24 genes.
The model assigns no subsystems; reactions are grouped by the KEGG pathway of their KEGG reaction, so a group may be only a fragment of its pathway. Arrows are two-way because the pipeline did not curate directions.

- ATP + L-aspartate(1-) <=> 4-phosphonato-L-aspartic acid(2-) + ADP in the intracellular. ATP:L-aspartate 4-phosphotransferase (EC 2.7.2.4), encoded by Glov_2531 or MetaCyc_GH32_576_MONOMER or MetaCyc_GH32_2570_MONOMER.
- H(+) + 4-phosphonato-L-aspartic acid(2-) + NADPH <=> L-aspartate 4-semialdehyde + NADP(+) + phosphate in the intracellular. L-Aspartate-4-semialdehyde:NADP+ oxidoreductase (phosphorylating) (EC 1.2.1.11), encoded by Glov_0347 or MetaCyc_GH32_347_MONOMER.
- H(+) + NADH(2-) + L-aspartate 4-semialdehyde <=> L-homoserine zwitterion + NAD(+) in the intracellular. L-Homoserine:NAD+ oxidoreductase (EC 1.1.1.3), encoded by Glov_1214.
- H(+) + L-aspartate 4-semialdehyde + NADPH <=> L-homoserine zwitterion + NADP(+) in the intracellular. L-homoserine:NADP+ oxidoreductase (EC 1.1.1.3), encoded by Glov_1214 or MetaCyc_GH32_1226_MONOMER.
- H(+) + NADPH + (S)-2,3-dihydrodipicolinate <=> (S)-2,3,4,5-tetrahydrodipicolinate(2-) + NADP(+) in the intracellular. 2,3,4,5-Tetrahydrodipicolinate:NADP+ oxidoreductase (EC 1.3.1.26), encoded by Glov_3042.
- H(+) + H2O + (S)-2,3,4,5-tetrahydrodipicolinate(2-) + L-glutamate <=> 2-oxoglutarate + (2S,6S)-2,6-diaminopimelic acid dizwitterion in the intracellular. LL-2,6-diaminoheptanedioate:2-oxoglutarate aminotransferase (EC 2.6.1.83), encoded by Glov_3040 or MetaCyc_GH32_3085_MONOMER.
- (2S,6S)-2,6-diaminopimelic acid dizwitterion <=> meso-2,6-diaminopimelic acid dizwitterion in the intracellular. LL-2,6-Diaminoheptanedioate 2-epimerase (EC 5.1.1.7), encoded by Glov_3323 or MetaCyc_GH32_3376_MONOMER.
- H(+) + meso-2,6-diaminopimelic acid dizwitterion <=> CO(2) + L-lysinium(1+) in the intracellular. meso-2,6-diaminoheptanedioate carboxy-lyase (L-lysine-forming) (EC 4.1.1.20), encoded by Glov_3033 or MetaCyc_GH32_3078_MONOMER.
- H2O + L-saccharopine + NAD(+) <=> H(+) + NADH(2-) + 2-oxoglutarate + L-lysinium(1+) in the intracellular. N6-(L-1,3-Dicarboxypropyl)-L-lysine:NAD+ oxidoreductase (L-lysine-forming) (EC 1.5.1.7), encoded by Glov_1676.
- L-2-succinylamino-6-oxoheptanedioate(3-) + L-glutamate <=> N-(3-carboxylatopropionyl)-LL-2,6-diaminopimelate(2-) + 2-oxoglutarate in the intracellular. N-Succinyl-L-2,6-diaminoheptanedioate:2-oxoglutarate amino-transferase (EC 2.6.1.17), encoded by Glov_0065.
- H2O + 2-oxoglutarate + acetyl-CoA(4-) <=> H(+) + (2R)-homocitrate + CoA in the intracellular. acetyl-CoA:2-oxoglutarate C-acetyltransferase (thioester-hydrolysing, carboxymethyl forming) (EC 2.3.3.14, 4.1.3.21), encoded by Glov_0424.
- H2O + but-1-ene-1,2,4-tricarboxylate <=> (2R)-homocitrate in the intracellular. 2-Hydroxybutane-1,2,4-tricarboxylate hydro-lyase (EC 4.2.1.114, 4.2.1.36, 4.2.1.79), encoded by Glov_1612.
- H(+) + NADH(2-) + (S)-2,3-dihydrodipicolinate <=> (S)-2,3,4,5-tetrahydrodipicolinate(2-) + NAD(+) in the intracellular. 2,3,4,5-Tetrahydrodipicolinate:NAD+ oxidoreductase (EC 1.3.1.26), encoded by Glov_3042.
- H(+) + H2O + (S)-2,3,4,5-tetrahydrodipicolinate(2-) <=> (S)-2-amino-6-oxopimelate in the intracellular. R04336 (EC 3.5.99.-), no gene assigned.
- H(+) + UDP-N-acetylmuramoyl-L-alanyl-D-gamma-glutamyl-meso-2,6-diaminoheptanedioate(4-) + ADP + phosphate <=> ATP + meso-2,6-diaminopimelic acid dizwitterion + UDP-N-acetylmuramoyl-L-alanyl-D-glutamate(4-) in the intracellular. UDP-N-acetylmuramoyl-L-alanyl-D-glutamate:(L)-meso-2,6-diaminoheptanedioate gamma-ligase (ADP-forming) (EC 6.3.2.13), encoded by Glov_0675 or MetaCyc_GH32_677_MONOMER.
- pyruvate + L-aspartate 4-semialdehyde <=> H(+) + H2O + (4S)-4-hydroxy-2,3,4,5-tetrahydro-(2S)-dipicolinate in the intracellular. L-aspartate-4-semialdehyde hydro-lyase [adding pyruvate and cyclizing; (2S,4S)-4-hydroxy-2,3,4,5-tetrahydrodipicolinate-forming] (EC 4.3.3.-, 4.3.3.7), encoded by Glov_3043 or MetaCyc_GH32_3088_MONOMER.
- H(+) + UDP-N-acetylmuramoyl-L-alanyl-D-glutamyl-6-carboxy-L-lysyl-D-alanyl-D-alanine + ADP + phosphate <=> UDP-N-acetylmuramoyl-L-alanyl-D-gamma-glutamyl-meso-2,6-diaminoheptanedioate(4-) + ATP + D-alanyl-D-alanine in the intracellular. UDP-N-acetylmuramoyl-L-alanyl-D-glutamyl-meso-2,6-diaminoheptanedioate:D-alanyl-D-alanine ligase(ADP-forming) (EC 6.3.2.10, 6.3.2.15), encoded by Glov_0674 or MetaCyc_GH32_676_MONOMER.

Subsystem: Lysine biosynthesis